EMBL GEMs Prevotella veroralis DSM 19559 JCM 6290: Aromatic Compound degradation
Organism: Prevotella veroralis DSM 19559 JCM 6290
5 reactions.
The model file names no subsystems; reactions are grouped by the subsystem or pathway that their identifiers have in BiGG, VMH, KEGG or MetaCyc, so a group may be only a fragment of its pathway.

- FADH2 + E-Phenylitaconyl-CoA → FAD + Benzylsuccinyl-CoA in the cytosol. Benzylsuccinyl-CoA dehydrogenase, no gene assigned.
- Succinyl-CoA + Benzylsuccinate ⇌ Succinate + Benzylsuccinyl-CoA in the cytosol. Benzylsuccinate CoA-transferase (EC 2.8.3.15), no gene assigned.
- Fumarate + Toluene ⇌ Benzylsuccinate in the cytosol. Benzylsuccinate synthase (EC 4.1.99.11), no gene assigned.
- H2O + E-Phenylitaconyl-CoA ⇌ (Hydroxymethylphenyl)succinyl-CoA in the cytosol. Phenylitaconyl-CoA hydratase (EC 4.2.1.-), no gene assigned.
- NAD+ + (Hydroxymethylphenyl)succinyl-CoA ⇌ H+ + NADH + O-Succinylbenzoyl-CoA in the cytosol. 2-[hydroxy(phenyl)methyl]-succinyl-CoA dehydrogenase, no gene assigned.